AAA028G02 (joshamilton/Hamilton_acI_2017): Arginine and proline metabolism
Organism: an organism or community that the file does not name
12 reactions and 12 genes.
The model file names no subsystems; reactions are grouped by the subsystem or pathway that their identifiers have in BiGG, VMH, KEGG or MetaCyc, so a group may be only a fragment of its pathway.

1. L-Arginine carboxy-lyase (rxn00405_c), EC 4.1.1.19
   L-Arginine => Agmatine  (cytosol)
   Genes: AAA028G02_CDS_1600

2. L-Ornithine ammonia-lyase(cyclizing) (rxn00471_c), EC 4.3.1.12
   Ornithine => L-Proline  (cytosol)
   Genes: AAA028G02_CDS_2395

3. L-Proline:NAD+ 5-oxidoreductase (rxn00929_c), EC 1.5.1.2
   L-Proline <=> 1-Pyrroline-5-carboxylate  (cytosol)
   Genes: AAA028G02_CDS_1615

4. L-Proline:NADP+ 5-oxidoreductase (rxn00931_c), EC 1.5.1.2
   L-Proline <=> 1-Pyrroline-5-carboxylate  (cytosol)
   Genes: AAA028G02_CDS_1615

5. ATP:L-glutamate 5-phosphotransferase (rxn00179_c), EC 2.7.2.11
   L-Glutamate <=> L-Glutamyl 5-phosphate  (cytosol)
   Genes: AAA028G02_CDS_2054

6. L-Glutamate-5-semialdehyde:NADP+ 5-oxidoreductase (phosphorylationg) (rxn02373_c), EC 1.2.1.41
   L-Glutamyl 5-phosphate => L-Glutamate5-semialdehyde  (cytosol)
   Genes: AAA028G02_CDS_2055

7. 4-Aminobutyraldehyde:NAD+ oxidoreductase (rxn01459_c), EC 1.2.1.3
   4-Aminobutanal => GABA  (cytosol)
   Genes: AAA028G02_CDS_2496 or AAA028G02_CDS_2497

8. Acetyl-CoA:L-glutamate N-acetyltransferase (rxn00192_c), EC 2.3.1.1
   L-Glutamate => N-Acetyl-L-glutamate  (cytosol)
   Genes: AAA028G02_CDS_1622

9. ATP:N-acetyl-L-glutamate 5-phosphotransferase (rxn01917_c), EC 2.7.2.8
   N-Acetyl-L-glutamate <=> n-acetylglutamyl-phosphate  (cytosol)
   Genes: AAA028G02_CDS_2345

10. N-Acetyl-L-glutamate-5-semialdehyde:NADP+ 5-oxidoreductase (rxn02465_c), EC 1.2.1.38
   n-acetylglutamyl-phosphate => 2-Acetamido-5-oxopentanoate  (cytosol)
   Genes: AAA028G02_CDS_2346

11. 4-aminobutanal:NAD+ 1-oxidoreductase (rxn01851_c), EC 1.2.1.-, 1.2.1.19, 1.2.1.3
   4-Aminobutanal => GABA  (cytosol)
   Genes: AAA028G02_CDS_2075 or (AAA028G02_CDS_2496 or AAA028G02_CDS_2497)

12. Carbamoyl-phosphate:L-ornithine carbamoyltransferase (rxn01019_c), EC 2.1.3.3
   Ornithine + Carbamoylphosphate => Citrulline  (cytosol)
   Genes: AAA028G02_CDS_2572

Genes: AAA028G02_CDS_1600, AAA028G02_CDS_1615, AAA028G02_CDS_2055, AAA028G02_CDS_2395, AAA028G02_CDS_2054, AAA028G02_CDS_2496, AAA028G02_CDS_2497, AAA028G02_CDS_1622, AAA028G02_CDS_2346, AAA028G02_CDS_2075, AAA028G02_CDS_2572, AAA028G02_CDS_2345